Threonine and Lysine Metabolism in Fusobacterium nucleatum
Subsystem of Fusobacterium nucleatum subsp nucleatum ATCC 25586 (Bhagyasri20/ScRNA_seq), a genome-scale metabolic model of Fusobacterium nucleatum. It holds 8 reactions and 4 genes.
The model file names no subsystems; reactions are grouped by the subsystem or pathway that their identifiers have in BiGG, VMH, KEGG or MetaCyc, so a group may be only a fragment of its pathway.

1. L-2-amino-3-oxobutanoate decarboxylation (spontaneous) (AOBUTDs), EC 1.1.1.381
   L-2-amino-3-oxobutanoic acid + Proton => Ammonioacetone + Carbon dioxide  (cytosol)

2. Aspartate-semialdehyde dehydrogenase (ASAD), EC 1.2.1.11
   L-Aspartate 4-semialdehyde + Nicotinamide adenine dinucleotide phosphate + Hydrogenphosphate <=> 4-Phospho-L-aspartate + Proton + Nicotinamide adenine dinucleotide phosphate - reduced  (cytosol)

3. Aspartate kinase (ASPK), EC 2.7.2.4
   L-aspartate + ATP-energy <=> 4-Phospho-L-aspartate + ADP  (cytosol)

4. Diaminopimelate Decarboxylase (DAPDC), EC 4.1.1.20
   Meso-2,6-Diaminoheptanedioate + Proton => Carbon dioxide + L-lysine  (cytosol)
   Genes: 469604.7.1618_22.peg

5. Lysine 2,3-aminomutase (EC 5.4.3.2) (LYSAM)
   L-lysine <=> (3S)-3,6-Diaminohexanoate  (cytosol)
   Genes: 68766.4.peg.337

6. Lysine decarboxylase (LYSDC), EC 4.1.1.18
   Proton + L-lysine => 1,5-Diaminopentane + Carbon dioxide  (cytosol)
   Genes: 68766.4.peg.690

7. Dihydrodipicolinate synthase (DHDPS)
   L-Aspartate 4-semialdehyde + Pyruvate => 2,3-Dihydrodipicolinate + Proton + 2 Water  (cytosol)

8. Homoserine kinase (HSK), EC 2.7.1.39
   ATP-energy + L-homoserine => ADP + Proton + O-phosphonato-L-homoserine(2-)  (cytosol)
   Genes: 469604.7.394_6.peg

Genes: 68766.4.peg.337, 469604.7.1618_22.peg, 469604.7.394_6.peg, 68766.4.peg.690